Nitrogen metabolism in Prochlorococcus marinus (strain MIT 9303)
Subsystem of Path2Models BMID000000140761, a genome-scale metabolic model of Prochlorococcus marinus (strain MIT 9303). It holds 13 reactions and 7 genes.
The model assigns no subsystems; reactions are grouped by the KEGG pathway of their KEGG reaction, so a group may be only a fragment of its pathway. Arrows are two-way because the pipeline did not curate directions.

1. L-Glutamate:ammonia ligase (ADP-forming) (MNXR32767_i), EC 6.3.1.2
   H(+) + L-glutamine zwitterion + ADP + phosphate <-> NH4(+) + ATP + L-glutamate  (intracellular)
   Genes: P9303_16421

2. L-Glutamate:NADP+ oxidoreductase (deaminating) (MNXR33333_i), EC 1.4.1.13, 1.4.1.2, 1.4.1.3, 1.4.1.4
   H2O + NADP(+) + L-glutamate <-> H(+) + NH4(+) + 2-oxoglutarate + NADPH  (intracellular)
   Genes: P9303_16151 or P9303_14321

3. L-glutamate:ferredoxin oxidoreductase (transaminating) (MNXR35431_i), EC 1.4.7.1
   2 H(+) + 2 reduced ferredoxin + 2-oxoglutarate + L-glutamine zwitterion <-> 2 oxidized ferredoxin + 2 L-glutamate  (intracellular)
   Genes: P9303_23581

4. Ammonia:ferredoxin oxidoreductase (MNXR56716_i), EC 1.7.7.1
   7 H(+) + nitrite + 6 reduced ferredoxin <-> NH4(+) + 6 oxidized ferredoxin + 2 H2O  (intracellular)
   Genes: P9303_29861

5. reduced ferredoxin:dinitrogen oxidoreductase (ATP-hydrolysing) (MNXR56267_i), EC 1.18.6.1
   8 H(+) + 8 reduced ferredoxin + 16 H2O + 16 ATP + dinitrogen <-> 2 NH4(+) + 8 oxidized ferredoxin + 16 ADP + 16 phosphate + H2  (intracellular)
   Genes: P9303_14081

6. L-glutamate:NAD+ oxidoreductase (deaminating) (MNXR32818_i), EC 1.4.1.2, 1.4.1.3, 1.4.1.4
   H2O + NAD(+) + L-glutamate <-> H(+) + NADH(2-) + NH4(+) + 2-oxoglutarate  (intracellular)
   Genes: P9303_16151 or P9303_14321

7. L-glutamate:NAD+ oxidoreductase (transaminating) (MNXR31608_i), EC 1.4.1.14
   H(+) + NADH(2-) + 2-oxoglutarate + L-glutamine zwitterion <-> NAD(+) + 2 L-glutamate  (intracellular)
   Genes: P9303_14321 or P9303_16151

8. L-Glutamate:NADP+ oxidoreductase (transaminating) (MNXR31609_i), EC 1.4.1.13
   H(+) + 2-oxoglutarate + L-glutamine zwitterion + NADPH <-> NADP(+) + 2 L-glutamate  (intracellular)
   Genes: P9303_14321 or P9303_16151

9. Nitrite reductase (NAD(P)H) (MNXR55794_i), EC 1.7.1.4
   5 H(+) + nitrite + 3 NADPH <-> NH4(+) + 2 H2O + 3 NADP(+)  (intracellular)
   Genes: P9303_29861

10. Nitrile aminohydrolase (MNXR14622_i), EC 3.5.5.1, 3.5.5.2, 3.5.5.5, 3.5.5.7
   2 H2O + a nitrile <-> NH4(+) + fatty acid anion  (intracellular)
   Genes: P9303_18921

11. Reduced flavodoxin:dinitrogen oxidoreductase (ATP-hydrolysing) (MNXR59798_i), EC 1.19.6.1
   H2O + ATP + 6 a reduced flavodoxin + dinitrogen <-> 2 NH4(+) + 6 an oxidized flavodoxin + ADP + phosphate  (intracellular)
   Genes: P9303_14081

12. NIRBD-RXN.c (MNXR55793_i), EC 1.6.6.-, 1.7.1.4
   5 H(+) + 3 NADH(2-) + nitrite <-> NH4(+) + 2 H2O + 3 NAD(+)  (intracellular)
   Genes: P9303_29861

13. ammonia:ferricytochrome-c oxidoreductase (MNXR16264_i), EC 1.7.2.2
   6 H(+) + nitrite + 6 ferrocytochrome c <-> NH4(+) + 2 H2O + 6 ferricytochrome c  (intracellular)
   Genes: P9303_29861